Chlorocyclohexane and chlorobenzene degradation in Rhodopseudomonas palustris (strain HaA2)
Subsystem of Path2Models BMID000000140703, a genome-scale metabolic model of Rhodopseudomonas palustris (strain HaA2). It holds 12 reactions and 8 genes.
The model assigns no subsystems; reactions are grouped by the KEGG pathway of their KEGG reaction, so a group may be only a fragment of its pathway. Arrows are two-way because the pipeline did not curate directions.

- H2O + trans-dienelactone <=> H(+) + maleylacetate in the intracellular. 4-carboxymethylenebut-2-en-4-olide lactonohydrolase (EC 3.1.1.45), encoded by RPB_1202 or MetaCyc_GHF1_4213_MONOMER or MetaCyc_GHF1_1220_MONOMER. KEGG R06838.
- H2O + 4-carboxylatomethylenebut-2-en-4-olide <=> H(+) + maleylacetate in the intracellular. 4-Carboxymethylenebut-2-en-4-olide lactonohydrolase (EC 3.1.1.45), encoded by RPB_1202 or MetaCyc_GHF1_4213_MONOMER or MetaCyc_GHF1_1220_MONOMER. KEGG R03893.
- H(+) + glycolate + Cl(-) <=> chloroacetate + H2O in the intracellular. Chloroacetic acid halidohydrolase (EC 3.8.1.10, 3.8.1.2, 3.8.1.3, 3.8.1.9), encoded by RPB_1864 or RPB_2963 or MetaCyc_GHF1_3004_MONOMER. KEGG R05287.
- H2O + 2,5-dichloro-trans-dienelactone <=> H(+) + 2,5-dichloro-4-oxohex-2-enedioate(2-) in the intracellular. 4-carboxymethylenebut-2-en-4-olide lactonohydrolase (EC 3.1.1.45), encoded by RPB_1202. KEGG R06835.
- H2O + cis-2-chloro-4-carboxylatomethylenebut-2-en-1,4-olide <=> H(+) + 2-chloromaleylacetate in the intracellular. R05511 (EC 3.1.1.45), encoded by RPB_1202. KEGG R05511.
- H(+) + 5-Chloro-2-hydroxymuconic semialdehyde <=> 4-chlorocatechol + dioxygen in the intracellular. R05406 (EC 1.13.11.2), encoded by RPB_1705. KEGG R05406.
- 2 H(+) + 3-chloro-cis,cis-muconate(2-) <=> 4-chlorocatechol + dioxygen in the intracellular. R04258 (EC 1.13.11.1), no gene assigned. KEGG R04258.
- H(+) + NADH(2-) + benzene + dioxygen <=> cis-1,2-dihydrobenzene-1,2-diol + NAD(+) in the intracellular. benzene,NADH:oxygene 1,2-oxidoreductase (EC 1.14.12.3), encoded by RPB_3656. KEGG R03543.
- H2O + Cl(-) + 5-chlorohydroxyquinol + 2 NAD(+) <=> H(+) + 2 NADH(2-) + 2,5-dichloro-p-quinol + dioxygen in the intracellular. R05446 (EC 1.14.13.-), encoded by RPB_3656. KEGG R05446.
- H2O + protoanemonin <=> H(+) + cis-Acetylacrylate in the intracellular. Protoanemonin lactonohydrolase (EC 3.1.1.45), encoded by RPB_1202. KEGG R05510.
- H2O + 2,3,5-Trichlorodienelactone <=> H(+) + 2,3,5-trichloromaleylacetic acid in the intracellular. 2,3,5-trichlorodienelactone lactonohydrolase (EC 3.1.1.45), encoded by RPB_1202. KEGG R09136.
- H(+) + 3-chloro-cis,cis-muconate(2-) <=> (2-chloro-5-oxo-2,5-dihydro-2-furyl)acetate in the intracellular. 2-Chloro-2,5-dihydro-5-oxofuran-2-acetate lyase (decyclizing) (EC 5.5.1.7), no gene assigned. KEGG R04259.

Genes: RPB_1202, MetaCyc_GHF1_4213_MONOMER, MetaCyc_GHF1_1220_MONOMER, RPB_1864, RPB_2963, MetaCyc_GHF1_3004_MONOMER, RPB_3656, RPB_1705